Organism: Saccharomyces cerevisiae S288C
Source: YMDB

## Reactions of these enzymes among the pathway's metabolites
1. PA(10:0/10:0) + Hydrogen Ion + Cytidine triphosphate => Pyrophosphate + CDP-DG(10:0/10:0); enzyme: Phosphatidate cytidylyltransferase (CDS1), Phosphatidate cytidylyltransferase, mitochondrial (TAM41)
2. CDP-DG(10:0/10:0) + Glycerol 3-phosphate => PGP(10:0/10:0) + hydron + Cytidine monophosphate; enzyme: CDP-diacylglycerol--glycerol-3-phosphate 3-phosphatidyltransferase (PGS1)
3. PGP(10:0/10:0) + water => phosphate + PG(10:0/10:0); enzyme: Phosphatidylglycerophosphatase GEP4, mitochondrial (GEP4)
4. PG(10:0/10:0) + CDP-DG(16:0/16:0) => Cytidine monophosphate + Hydrogen Ion + CL(10:0/10:0/18:1(11Z)/22:1(11Z)); enzyme: Cardiolipin synthase (CRD1)
5. CL(10:0/10:0/18:1(11Z)/22:1(11Z)) => 1-MLCL(0:0/16:0/16:0/16:0); enzyme: Cld1p (N1P9W4)
6. 2-MLCL(16:0/16:0/16:0/0:0) => CL(10:0/10:0/18:1(11Z)/22:1(11Z)); enzyme: Taz1p (N1NWI7)

## Proteins
Probable 1-acyl-sn-glycerol-3-phosphate acyltransferase (SLC1, YDL052C, P33333); Glycerol-3-phosphate O-acyltransferase 1 (GPT1, YBL011W, P32784); Glycerol-3-phosphate O-acyltransferase 2 (GPT2, YKR067W, P36148); Lysophospholipid acyltransferase (ALE1, YOR175C, Q08548); CDP-diacylglycerol--glycerol-3-phosphate 3-phosphatidyltransferase (PGS1, YCL004W, P25578); Phosphatidate cytidylyltransferase (CDS1, YBR029C, P38221); Cardiolipin synthase (CRD1, YDL142C, Q07560); Lipase 5 (TGL5, YOR081C, Q12043); Lipase 4 (TGL4, YKR089C, P36165); Phosphatidylglycerophosphatase GEP4, mitochondrial (GEP4, YHR100C, P38812); Taz1p (N1NWI7); Cld1p (N1P9W4); Mitochondrial distribution and morphology protein 35 (MDM35, YKL053C-A, O60200); Mitochondrial distribution and morphology protein 10 (MDM10, YAL010C, P18409); Maintenance of mitochondrial morphology protein 1 (MMM1, YLL006W, P41800); Mitochondrial distribution and morphology protein 34 (MDM34, YGL219C, P53083); Phosphatidate cytidylyltransferase, mitochondrial (TAM41, YGR046W, P53230); Protein UPS1, mitochondrial (UPS1, YLR193C, Q05776); Lysophosphatidic acid:oleoyl-CoA acyltransferase 1 (LOA1, YPR139C, Q06508); Mitochondrial distribution and morphology protein 12 (MDM12, YOL009C, Q92328)

## Metabolites
Coenzyme A; Glycerol 3-phosphate; Pyrophosphate; LPA(16:0/0:0); Cytidine triphosphate; Palmityl-CoA; Dihydroxyacetone phosphate; Cytidine monophosphate; NADPH; NADP; hexadec-2-enoyl-CoA; palmitoyl-CoA; hydron; water; phosphate; PA(16:0/16:1(9Z)); CL(10:0/10:0/18:1(11Z)/22:1(11Z)); 1-MLCL(0:0/16:0/16:0/16:0); 2-MLCL(16:0/16:0/16:0/0:0); CDP-DG(10:0/10:0); CDP-DG(16:0/16:0); PA(10:0/10:0); Glycerone phosphate; PG(10:0/10:0); PGP(10:0/10:0)

Pathway: Cardiolipin Biosynthesis CL(10:0/10:0/18:1(11Z)/22:1(11Z)) (PW003596)